Carnitine shuttle (cytosolic) in Homo sapiens
Subsystem of Generic genome-scale metabolic model of Homo sapiens (QuantitativeBiology/ai-hackathon-humangem), a genome-scale metabolic model of Homo sapiens. It holds 57 reactions and 3 genes.

1. Acetyl-CoA:carnitine O-acetyltransferase, EC 2.3.1.21
   CoA + O-acetylcarnitine <-> acetyl-CoA + L-carnitine  (cytosol)
   Genes: CPT1A or CPT1C or CPT1B
   Evidence: PMID 14598172, 2351134, 6361812, 8132483

2. carnitine O-palmitoyltransferase (butyryl-CoA), EC 2.3.1.21
   butyryl-CoA + L-carnitine <-> CoA + O-butanoylcarnitine  (cytosol)
   Genes: CPT1A or CPT1C or CPT1B
   Evidence: PMID 12133002, 4475632, 5810070

3. carnitine O-palmitoyltransferase (O-propanoylcarnitine), EC 2.3.1.21
   CoA + O-propanoylcarnitine <-> L-carnitine + propanoyl-CoA  (cytosol)
   Genes: CPT1A or CPT1C or CPT1B
   Evidence: PMID 12133002, 4475632, 5810070

4. palmitoyl-CoA:L-carnitine O-palmitoyltransferase, EC 2.3.1.21
   CoA + malonyl-carnitine <-> L-carnitine + malonyl-CoA  (cytosol)
   Genes: CPT1A or CPT1C or CPT1B
   Evidence: PMID 1735445, 1988962, 2355017, 6361812, 7892212

5. carnitine O-palmitoyltransferase (dodecanoylcarnitine), EC 2.3.1.21
   CoA + dodecanoylcarnitine <-> lauroyl-CoA + L-carnitine  (cytosol)
   Genes: CPT1A or CPT1C or CPT1B
   Evidence: PMID 12828998, 9498103, 3955080

6. carnitine O-palmitoyltransferase (tridecanoylcarnitine), EC 2.3.1.21
   CoA + tridecanoylcarnitine <-> L-carnitine + tridecanoyl-CoA  (cytosol)
   Genes: CPT1A or CPT1C or CPT1B

7. carnitine O-palmitoyltransferase (tetradecanoylcarnitine), EC 2.3.1.21
   CoA + tetradecanoylcarnitine <-> L-carnitine + myristoyl-CoA  (cytosol)
   Genes: CPT1A or CPT1C or CPT1B

8. carnitine O-palmitoyltransferase ((9E)-tetradecenoyl-CoA), EC 2.3.1.21
   (9E)-tetradecenoyl-CoA + L-carnitine <-> CoA + tetradecenoylcarnitine(5)  (cytosol)
   Genes: CPT1A or CPT1C or CPT1B

9. carnitine O-palmitoyltransferase ((7Z)-tetradecenoyl-CoA), EC 2.3.1.21
   (7Z)-tetradecenoyl-CoA + L-carnitine <-> CoA + tetradecenoylcarnitine(7)  (cytosol)
   Genes: CPT1A or CPT1C or CPT1B

10. carnitine O-palmitoyltransferase (5-tetradecenoyl-CoA), EC 2.3.1.21
   5-tetradecenoyl-CoA + L-carnitine <-> CoA + tetradecenoylcarnitine(9)  (cytosol)
   Genes: CPT1A or CPT1C or CPT1B

11. carnitine O-palmitoyltransferase (pentadecanoylcarnitine), EC 2.3.1.21
   CoA + pentadecanoylcarnitine <-> L-carnitine + pentadecanoyl-CoA  (cytosol)
   Genes: CPT1A or CPT1C or CPT1B

12. palmitoyl-CoA:L-carnitine O-palmitoyltransferase, EC 2.3.1.21
   CoA + L-palmitoylcarnitine <-> L-carnitine + palmitoyl-CoA  (cytosol)
   Genes: CPT1A or CPT1C or CPT1B
   Evidence: PMID 1735445, 1988962, 2355017, 6361812, 7892212, 14517221, 9691089, 11790793, 14711372, 11356169, 9344464

13. carnitine O-palmitoyltransferase (7-hexadecenoyl-CoA), EC 2.3.1.21
   7-hexadecenoyl-CoA + L-carnitine <-> CoA + hexadecenoylcarnitine(9)  (cytosol)
   Genes: CPT1A or CPT1C or CPT1B

14. palmitoyl-CoA:L-carnitine O-palmitoyltransferase, EC 2.3.1.21
   CoA + palmitoleoyl-carnitine <-> L-carnitine + palmitoleoyl-CoA  (cytosol)
   Genes: CPT1A or CPT1C or CPT1B
   Evidence: PMID 1735445, 1988962, 2355017, 6361812, 7892212

15. carnitine O-palmitoyltransferase (heptadecanoylcarnitine), EC 2.3.1.21
   CoA + heptadecanoylcarnitine <-> heptadecanoyl-CoA + L-carnitine  (cytosol)
   Genes: CPT1A or CPT1C or CPT1B

16. carnitine O-palmitoyltransferase ((10Z)-heptadecenoyl-CoA), EC 2.3.1.21
   (10Z)-heptadecenoyl-CoA + L-carnitine <-> CoA + heptadecenoylcarnitine(7)  (cytosol)
   Genes: CPT1A or CPT1C or CPT1B

17. carnitine O-palmitoyltransferase (9-heptadecenoyl-CoA), EC 2.3.1.21
   9-heptadecenoyl-CoA + L-carnitine <-> CoA + heptadecenoylcarnitine(8)  (cytosol)
   Genes: CPT1A or CPT1C or CPT1B

18. carnitine O-palmitoyltransferase (stearoylcarnitine), EC 2.3.1.21
   CoA + stearoylcarnitine <-> L-carnitine + stearoyl-CoA  (cytosol)
   Genes: CPT1A or CPT1C or CPT1B

19. carnitine O-palmitoyltransferase ((13Z)-octadecenoyl-CoA), EC 2.3.1.21
   (13Z)-octadecenoyl-CoA + L-carnitine <-> CoA + octadecenoylcarnitine(5)  (cytosol)
   Genes: CPT1A or CPT1C or CPT1B

20. carnitine O-palmitoyltransferase (octadecenoylcarnitine(7)), EC 2.3.1.21
   CoA + (11Z)-octadecenoylcarnitine <-> cis-vaccenoyl-CoA + L-carnitine  (cytosol)
   Genes: CPT1A or CPT1C or CPT1B

21. carnitine O-palmitoyltransferase (L-oleoylcarnitine), EC 2.3.1.21
   CoA + L-oleoylcarnitine <-> L-carnitine + oleoyl-CoA  (cytosol)
   Genes: CPT1A or CPT1C or CPT1B
   Evidence: PMID 1735445, 1988962, 2355017, 6361812, 7892212

22. carnitine O-palmitoyltransferase ((9E)-octadecenoyl-CoA), EC 2.3.1.21
   (9E)-octadecenoyl-CoA + L-carnitine <-> (9E)-octadecenoylcarnitine + CoA  (cytosol)
   Genes: CPT1A or CPT1C or CPT1B

23. carnitine O-palmitoyltransferase ((7Z)-octadecenoyl-CoA), EC 2.3.1.21
   (7Z)-octadecenoyl-CoA + L-carnitine <-> CoA + (7Z)-octadecenoylcarnitine  (cytosol)
   Genes: CPT1A or CPT1C or CPT1B

24. carnitine O-palmitoyltransferase ((6Z,9Z)-octadecadienoyl-CoA), EC 2.3.1.21
   (6Z,9Z)-octadecadienoyl-CoA + L-carnitine <-> (6Z,9Z)-octadecadienoylcarnitine + CoA  (cytosol)
   Genes: CPT1A or CPT1C or CPT1B

25. carnitine O-palmitoyltransferase (nonadecanoylcarnitine), EC 2.3.1.21
   CoA + nonadecanoylcarnitine <-> L-carnitine + nonadecanoyl-CoA  (cytosol)
   Genes: CPT1A or CPT1C or CPT1B

26. carnitine O-palmitoyltransferase (eicosanoylcarnitine), EC 2.3.1.21
   CoA + eicosanoylcarnitine <-> eicosanoyl-CoA + L-carnitine  (cytosol)
   Genes: CPT1A or CPT1C or CPT1B

27. carnitine O-palmitoyltransferase ((13Z)-eicosenoyl-CoA), EC 2.3.1.21
   (13Z)-eicosenoyl-CoA + L-carnitine <-> CoA + eicosenoylcarnitine(7)  (cytosol)
   Genes: CPT1A or CPT1C or CPT1B

28. carnitine O-palmitoyltransferase ((11Z)-eicosenoyl-CoA), EC 2.3.1.21
   (11Z)-eicosenoyl-CoA + L-carnitine <-> CoA + eicosenoylcarnitine(9)  (cytosol)
   Genes: CPT1A or CPT1C or CPT1B

29. carnitine O-palmitoyltransferase (9-eicosenoyl-CoA), EC 2.3.1.21
   9-eicosenoyl-CoA + L-carnitine <-> CoA + eicosenoylcarnitine(11)  (cytosol)
   Genes: CPT1A or CPT1C or CPT1B

30. carnitine O-palmitoyltransferase ((8Z,11Z)-eicosadienoyl-CoA), EC 2.3.1.21
   (8Z,11Z)-eicosadienoyl-CoA + L-carnitine <-> (8Z,11Z)-eicosadienoylcarnitine + CoA  (cytosol)
   Genes: CPT1A or CPT1C or CPT1B

31. carnitine O-palmitoyltransferase ((5Z,8Z,11Z)-eicosatrienoyl-CoA), EC 2.3.1.21
   (5Z,8Z,11Z)-eicosatrienoyl-CoA + L-carnitine <-> (5Z,8Z,11Z)-eicosatrienoylcarnitine + CoA  (cytosol)
   Genes: CPT1A or CPT1C or CPT1B

32. carnitine O-palmitoyltransferase (heneicosanoylcarnitine), EC 2.3.1.21
   CoA + heneicosanoylcarnitine <-> heneicosanoyl-CoA + L-carnitine  (cytosol)
   Genes: CPT1A or CPT1C or CPT1B

33. carnitine O-palmitoyltransferase (docosanoylcarnitine), EC 2.3.1.21
   CoA + docosanoylcarnitine <-> docosanoyl-CoA + L-carnitine  (cytosol)
   Genes: CPT1A or CPT1C or CPT1B

34. carnitine O-palmitoyltransferase ((13Z)-docosenoyl-CoA), EC 2.3.1.21
   (13Z)-docosenoyl-CoA + L-carnitine <-> CoA + docosenoylcarnitine  (cytosol)
   Genes: CPT1A or CPT1C or CPT1B

35. carnitine O-palmitoyltransferase ((11Z)-docosenoyl-CoA), EC 2.3.1.21
   (11Z)-docosenoyl-CoA + L-carnitine <-> CoA + docosenoylcarnitine(11)  (cytosol)
   Genes: CPT1A or CPT1C or CPT1B

36. carnitine O-palmitoyltransferase (octadecatrienoylcarnitine), EC 2.3.1.21
   CoA + octadecatrienoylcarnitine <-> L-carnitine + linolenoyl-CoA  (cytosol)
   Genes: CPT1A or CPT1C or CPT1B

37. carnitine O-palmitoyltransferase ((6Z,9Z,12Z,15Z)-octadecatetraenoyl-CoA), EC 2.3.1.21
   (6Z,9Z,12Z,15Z)-octadecatetraenoyl-CoA + L-carnitine <-> (6Z,9Z,12Z,15Z)-octadecatetraenoylcarnitine + CoA  (cytosol)
   Genes: CPT1A or CPT1C or CPT1B

38. carnitine O-palmitoyltransferase ((8Z,11Z,14Z,17Z)-eicosatetraenoyl-CoA), EC 2.3.1.21
   (8Z,11Z,14Z,17Z)-eicosatetraenoyl-CoA + L-carnitine <-> (8Z,11Z,14Z,17Z)-eicosatetraenoylcarnitine + CoA  (cytosol)
   Genes: CPT1A or CPT1C or CPT1B

39. carnitine O-palmitoyltransferase ((5Z,8Z,11Z,14Z,17Z)-eicosapentaenoyl-CoA), EC 2.3.1.21
   (5Z,8Z,11Z,14Z,17Z)-eicosapentaenoyl-CoA + L-carnitine <-> (5Z,8Z,11Z,14Z,17Z)-eicosapentaenoylcarnitine + CoA  (cytosol)
   Genes: CPT1A or CPT1C or CPT1B

40. carnitine O-palmitoyltransferase ((7Z,10Z,13Z,16Z,19Z)-docosapentaenoyl-CoA), EC 2.3.1.21
   (7Z,10Z,13Z,16Z,19Z)-docosapentaenoyl-CoA + L-carnitine <-> (7Z,10Z,13Z,16Z,19Z)-docosapentaenoylcarnitine + CoA  (cytosol)
   Genes: CPT1A or CPT1C or CPT1B

41. carnitine O-palmitoyltransferase ((4Z,7Z,10Z,13Z,16Z,19Z)-docosahexaenoyl-CoA), EC 2.3.1.21
   (4Z,7Z,10Z,13Z,16Z,19Z)-docosahexaenoyl-CoA + L-carnitine <-> CoA + docosahexaenoylcarnitine  (cytosol)
   Genes: CPT1A or CPT1C or CPT1B

42. carnitine O-palmitoyltransferase ((11Z,14Z,17Z)-eicosatrienoyl-CoA), EC 2.3.1.21
   (11Z,14Z,17Z)-eicosatrienoyl-CoA + L-carnitine <-> (11Z,14Z,17Z)-eicosatrienoylcarnitine + CoA  (cytosol)
   Genes: CPT1A or CPT1C or CPT1B

43. carnitine O-palmitoyltransferase (13,16,19-docosatrienoyl-CoA), EC 2.3.1.21
   13,16,19-docosatrienoyl-CoA + L-carnitine <-> 13,16,19-docosatrienoylcarnitine + CoA  (cytosol)
   Genes: CPT1A or CPT1C or CPT1B

44. carnitine O-palmitoyltransferase (10,13,16,19-docosatetraenoyl-CoA), EC 2.3.1.21
   10,13,16,19-docosatetraenoyl-CoA + L-carnitine <-> 10,13,16,19-docosatetraenoylcarnitine + CoA  (cytosol)
   Genes: CPT1A or CPT1C or CPT1B

45. palmitoyl-CoA:L-carnitine O-palmitoyltransferase, EC 2.3.1.21
   CoA + linoleic-carnitine <-> L-carnitine + linoleoyl-CoA  (cytosol)
   Genes: CPT1A or CPT1C or CPT1B
   Evidence: PMID 1735445, 1988962, 2355017, 6361812, 7892212

46. carnitine O-palmitoyltransferase (gamma-linolenoylcarnitine), EC 2.3.1.21
   CoA + gamma-linolenoylcarnitine <-> gamma-linolenoyl-CoA + L-carnitine  (cytosol)
   Genes: CPT1A or CPT1C or CPT1B

47. carnitine O-palmitoyltransferase (eicosatrienoylcarnitine), EC 2.3.1.21
   CoA + eicosatrienoylcarnitine <-> dihomo-gamma-linolenoyl-CoA + L-carnitine  (cytosol)
   Genes: CPT1A or CPT1C or CPT1B

48. palmitoyl-CoA:L-carnitine O-palmitoyltransferase, EC 2.3.1.21
   arachidonyl-carnitine + CoA <-> arachidonoyl-CoA + L-carnitine  (cytosol)
   Genes: CPT1A or CPT1C or CPT1B
   Evidence: PMID 1735445, 1988962, 2355017, 6361812, 7892212

49. carnitine O-palmitoyltransferase ((7Z,10Z,13Z,16Z)-docosatetraenoyl-CoA), EC 2.3.1.21
   (7Z,10Z,13Z,16Z)-docosatetraenoyl-CoA + L-carnitine <-> CoA + docosatetraenoylcarnitine  (cytosol)
   Genes: CPT1A or CPT1C or CPT1B

50. carnitine O-palmitoyltransferase ((4Z,7Z,10Z,13Z,16Z)-docosapentaenoyl-CoA), EC 2.3.1.21
   (4Z,7Z,10Z,13Z,16Z)-docosapentaenoyl-CoA + L-carnitine <-> (4Z,7Z,10Z,13Z,16Z)-docosapentaenoylcarnitine + CoA  (cytosol)
   Genes: CPT1A or CPT1C or CPT1B

51. carnitine O-palmitoyltransferase ((11Z,14Z)-eicosadienoyl-CoA), EC 2.3.1.21
   (11Z,14Z)-eicosadienoyl-CoA + L-carnitine <-> CoA + eicosadienoylcarnitine  (cytosol)
   Genes: CPT1A or CPT1B

52. carnitine O-palmitoyltransferase ((13Z,16Z)-docosadienoyl-CoA), EC 2.3.1.21
   (13Z,16Z)-docosadienoyl-CoA + L-carnitine <-> (13Z,16Z)-docosadienoylcarnitine + CoA + H+  (cytosol)
   Genes: CPT1A or CPT1C or CPT1B

53. carnitine O-palmitoyltransferase (10,13,16-docosatrienoyl-CoA), EC 2.3.1.21
   10,13,16-docosatrienoyl-CoA + L-carnitine <-> 10,13,16-docosatrienoylcarnitine + CoA  (cytosol)
   Genes: CPT1A or CPT1C or CPT1B

54. carnitine O-palmitoyltransferase (12,15,18,21-tetracosatetraenoyl-CoA), EC 2.3.1.21
   12,15,18,21-tetracosatetraenoyl-CoA + L-carnitine <-> 12,15,18,21-tetracosatetraenoylcarnitine + CoA  (cytosol)
   Genes: CPT1A or CPT1C or CPT1B

55. Octanoyl-CoA:L-carnitine O-octanoyltransferase, EC 2.3.1.21
   CoA + L-octanoylcarnitine <-> L-carnitine + octanoyl-CoA  (cytosol)
   Genes: CPT1A or CPT1C or CPT1B
   Evidence: PMID 1735445, 1988962, 2355017, 6361812, 7892212

56. 4(R),8-dimethyl-nonanoyl-CoA to 4,8-dimethylnonanoylcarnitine conversion
   4(R),8-dimethyl-nonanoyl-CoA + L-carnitine <-> 4,8-dimethylnonanoylcarnitine + CoA  (cytosol)

57. 2(S),6-dimethyl-heptanoyl-CoA to 2,6-dimethylheptanoyl-carnitine conversion
   2(S),6-dimethyl-heptanoyl-CoA + L-carnitine <-> 2,6-dimethylheptanoyl-carnitine + CoA  (cytosol)

Genes: CPT1A, CPT1C, CPT1B